One carbon pool by folate in Lacticaseibacillus rhamnosus
Subsystem of Lactobacillus rhamnosus strain RI-004 (Tjmoutinho/Lactobacillus), a genome-scale metabolic model of Lacticaseibacillus rhamnosus. It holds 11 reactions and 7 genes.
The model file names no subsystems; reactions are grouped by the subsystem or pathway that their identifiers have in BiGG, VMH, KEGG or MetaCyc, so a group may be only a fragment of its pathway.

reaction | equation | compartment | EC | gene rule | PMID
5-methyltetrahydrofolate:NADP+ oxidoreductase | NADP + 5-Methyltetrahydrofolate <=> NADPH + H+ + 5-10-Methylenetetrahydrofolate | cytosol | 1.5.1.20 | 47715_._244_._peg_._2684 | -
5,10-methylenetetrahydrofolate:NADP+ oxidoreductase | NADP + 5-10-Methylenetetrahydrofolate <=> NADPH + 5-10-Methenyltetrahydrofolate | cytosol | 1.5.1.5 | 47715_._244_._peg_._2921 and 47715_._244_._peg_._2921 | -
5,10-Methenyltetrahydrofolate 5-hydrolase(decyclizing) | H2O + 5-10-Methenyltetrahydrofolate <=> H+ + 10-Formyltetrahydrofolate | cytosol | 3.5.4.9 | 47715_._244_._peg_._2170 or (47715_._244_._peg_._2921 and 47715_._244_._peg_._2921) | -
Formate:tetrahydrofolate ligase (ADP-forming) | ATP + Formate + Tetrahydrofolate <=> ADP + Phosphate + 10-Formyltetrahydrofolate | cytosol | 6.3.4.3 | 47715_._244_._peg_._2170 | -
rxn03005 | 2 H+ + Tetrahydrofolate + N-Formyl-GAR <=> H2O + 5-10-Methenyltetrahydrofolate + GAR | cytosol | 2.1.2.2 | 47715_._244_._peg_._1227 | -
S-Aminomethyldihydrolipoylprotein:(6S)-tetrahydrofolate aminomethyltransferase (ammonia-forming) | H2O + 5-10-Methenyltetrahydrofolate <=> H+ + 5-Formyltetrahydrofolate | cytosol | 2.1.2.10 | 47715_._244_._peg_._1227 | -
5-Formyltetrahydrofolate:L-glutamate N-formiminotransferase | L-Glutamate + 5-Formyltetrahydrofolate <=> H+ + Tetrahydrofolate + N-Formyl-L-glutamate | cytosol | 2.1.2.5 | 47715_._244_._peg_._2934 | -
5,6,7,8-Tetrahydrofolate:NADP+ oxidoreductase | NADP + Tetrahydrofolate <=> NADPH + H+ + Dihydrofolate | cytosol | 1.5.1.3 | 47715_._244_._peg_._2574 | -
Dihydrofolate:NADP+ oxidoreductase | NADP + Dihydrofolate <=> NADPH + H+ + Folate | cytosol | 1.5.1.3 | 47715_._244_._peg_._2574 | -
5-Formyltetrahydrofolate cyclo-ligase (ADP-forming) | ATP + 5-Formyltetrahydrofolate => ADP + Phosphate + 5-10-Methenyltetrahydrofolate | cytosol | 6.3.3.2 | 47715_._244_._peg_._2830 | -
5-methyltetrahydrofolate:NAD+ oxidoreductase | NAD + 5-Methyltetrahydrofolate <=> NADH + H+ + 5-10-Methylenetetrahydrofolate | cytosol | 1.5.1.20 | 47715_._244_._peg_._2684 | -

Genes: 47715_._244_._peg_._2684, 47715_._244_._peg_._2921, 47715_._244_._peg_._2934, 47715_._244_._peg_._2170, 47715_._244_._peg_._2830, 47715_._244_._peg_._1227, 47715_._244_._peg_._2574